One subsystem of akk_GCF_018847015.1 (Zhangjyfree/fast-mic-manuscript), a genome-scale metabolic model of an organism or community that the file does not name: 12 reactions and 3 genes.

1. methionine aminotransferase, EC 2.6.1.1, 2.6.1.57, 2.6.1.5, 2.6.1.27
   L-Tyrosine + 4-methylthio 2-oxobutyrate <-> L-Methionine + p-hydroxyphenylpyruvate  (cytosol)
   Genes: NZ_CP072018_1_154 or NZ_CP072018_1_2164 or NZ_CP072018_1_2509

2. 2-keto-4-methylthiobutyrate transamination, EC 2.6.1.1, 2.6.1.57, 2.6.1.27
   L-Glutamate + 4-methylthio 2-oxobutyrate <-> L-Methionine + 2-Oxoglutarate  (cytosol)
   Genes: NZ_CP072018_1_154 or NZ_CP072018_1_2164 or NZ_CP072018_1_2509

3. L-Aspartate:2-oxoglutarate aminotransferase, EC 2.6.1.1, 2.6.1.57, 2.6.1.27
   2-Oxoglutarate + L-Aspartate <-> Oxaloacetate + L-Glutamate  (cytosol)
   Genes: NZ_CP072018_1_154 or NZ_CP072018_1_2164 or NZ_CP072018_1_2509

4. L-Tryptophan:2-oxoglutarate aminotransferase, EC 2.6.1.1, 2.6.1.57, 2.6.1.27
   2-Oxoglutarate + L-Tryptophan <-> L-Glutamate + Indolepyruvate  (cytosol)
   Genes: NZ_CP072018_1_154 or NZ_CP072018_1_2164 or NZ_CP072018_1_2509

5. L-Phenylalanine:2-oxoglutarate aminotransferase, EC 2.6.1.1, 2.6.1.57, 2.6.1.27
   2-Oxoglutarate + L-Phenylalanine <-> L-Glutamate + Phenylpyruvate  (cytosol)
   Genes: NZ_CP072018_1_154 or NZ_CP072018_1_2164 or NZ_CP072018_1_2509

6. L-Tyrosine:2-oxoglutarate aminotransferase, EC 2.6.1.1, 2.6.1.57, 2.6.1.27
   2-Oxoglutarate + L-Tyrosine <-> L-Glutamate + p-hydroxyphenylpyruvate  (cytosol)
   Genes: NZ_CP072018_1_154 or NZ_CP072018_1_2164 or NZ_CP072018_1_2509

7. L-Cysteine:2-oxoglutarate aminotransferase, EC 2.6.1.1, 2.6.1.57, 2.6.1.27
   2-Oxoglutarate + L-Cysteine <-> L-Glutamate + Mercaptopyruvate  (cytosol)
   Genes: NZ_CP072018_1_154 or NZ_CP072018_1_2164 or NZ_CP072018_1_2509

8. L-Cysteate:2-oxoglutarate aminotransferase, EC 2.6.1.1, 2.6.1.57, 2.6.1.27
   2-Oxoglutarate + L-Cysteate <-> L-Glutamate + 3-Sulfopyruvate  (cytosol)
   Genes: NZ_CP072018_1_154 or NZ_CP072018_1_2164 or NZ_CP072018_1_2509

9. 3-Sulfino-L-alanine:2-oxoglutarate aminotransferase, EC 2.6.1.1, 2.6.1.57, 2.6.1.27
   2-Oxoglutarate + 3-Sulfinoalanine <-> L-Glutamate + 3-Sulfinopyruvate  (cytosol)
   Genes: NZ_CP072018_1_154 or NZ_CP072018_1_2164 or NZ_CP072018_1_2509

10. 5-Hydroxy-L-tryptophan:2-oxoglutarate aminotransferase, EC 2.6.1.1, 2.6.1.57, 2.6.1.27
   2-Oxoglutarate + 5-Hydroxy-L-tryptophan <-> L-Glutamate + 5-Hydroxyindolepyruvate  (cytosol)
   Genes: NZ_CP072018_1_154 or NZ_CP072018_1_2164 or NZ_CP072018_1_2509

11. L-erythro-4-Hydroxyglutamate:2-oxoglutarate aminotransferase, EC 2.6.1.1, 2.6.1.57, 2.6.1.27
   2-Oxoglutarate + (2S,4R)-2-amino-4-hydroxypentanedioate <-> L-Glutamate + (2R)-2-hydroxy-4-oxopentanedioate  (cytosol)
   Genes: NZ_CP072018_1_154 or NZ_CP072018_1_2164 or NZ_CP072018_1_2509

12. L-arogenate:2-oxoglutarate aminotransferase, EC 2.6.1.1, 2.6.1.57, 2.6.1.27
   Oxaloacetate + Pretyrosine <-> L-Aspartate + Prephenate  (cytosol)
   Genes: NZ_CP072018_1_154 or NZ_CP072018_1_2164 or NZ_CP072018_1_2509

Subsystem: 4-hydroxyphenylpyruvate biosynthesis